Cardiolipin Biosynthesis CL(i-15:0/i-15:0/i-20:0/i-20:0) (PW453049)

Organism: Homo sapiens
Category: Metabolic

Summary:
Cardiolipin (CL) is an important component of the inner mitochondrial membrane where it constitutes about 20% of the total lipid composition. It is essential for the optimal function of numerous enzymes that are involved in mitochondrial energy metabolism (Wikipedia). Cardiolipin biosynthesis occurs mainly in the mitochondria, but there also exists an alternative synthesis route for CDP-diacylglycerol that takes place in the endoplasmic reticulum. This second route may supplement this pathway. All membrane-localized enzymes are coloured dark green in the image. First, dihydroxyacetone phosphate (or glycerone phosphate) from glycolysis is used by the cytosolic enzyme glycerol-3-phosphate dehydrogenase [NAD(+)] to synthesize sn-glycerol 3-phosphate. Second, the mitochondrial outer membrane enzyme glycerol-3-phosphate acyltransferase esterifies an acyl-group to the sn-1 position of sn-glycerol 3-phosphate to form 1-acyl-sn-glycerol 3-phosphate (lysophosphatidic acid or LPA). Third, the enzyme 1-acyl-sn-glycerol-3-phosphate acyltransferase converts LPA into phosphatidic acid (PA or 1,2-diacyl-sn-glycerol 3-phosphate) by esterifying an acyl-group to the sn-2 position of the glycerol backbone. PA is then transferred to the inner mitochondrial membrane to continue cardiolipin synthesis. Fourth, magnesium-dependent phosphatidate cytidylyltransferase catalyzes the conversion of PA into CDP-diacylglycerol. Fifth, CDP-diacylglycerol--glycerol-3-phosphate 3-phosphatidyltransferase synthesizes phosphatidylglycerophosphate (PGP). Sixth, phosphatidylglycerophosphatase and protein-tyrosine phosphatase dephosphorylates PGP to form phosphatidylglycerol (PG). Last, cardiolipin synthase catalyzes the synthesis of cardiolipin by transferring a phosphatidyl group from a second CDP-diacylglycerol to PG. It requires a divalent metal cation cofactor.

Proteins:
Glycerol-3-phosphate dehydrogenase [NAD(+)], cytoplasmic (GPD1, P21695); 1-Acyl-sn-glycerol-3-phosphate acyltransferase epsilon (AGPAT5, Q9NUQ2); Phosphatidate cytidylyltransferase 2 (CDS2, O95674); CDP-diacylglycerol--glycerol-3-phosphate 3-phosphatidyltransferase, mitochondrial (PGS1, Q32NB8); Phosphatidylglycerophosphatase and protein-tyrosine phosphatase 1 (PTPMT1, Q8WUK0); Cardiolipin synthase (CRLS1, Q9UJA2); Glycerol-3-phosphate acyltransferase

Genes in the diagram:
GPAM

Metabolites:
CDP-DG(i-15:0/i-15:0); CDP-DG(i-20:0/i-20:0); Coenzyme A; Cytidine monophosphate; Cytidine triphosphate; Dihydroxyacetone phosphate; Glycerol 3-phosphate; Hydrogen Ion; Isopentadecanoyl-CoA; LysoPA(i-15:0/0:0); NAD; NADH; PA(i-15:0/i-15:0); PG(16:0/16:0); Phosphate; Pyrophosphate; Water

Reactions among these elements:
1. Dihydroxyacetone phosphate + NADH => Glycerol 3-phosphate + NAD; catalyst: Glycerol-3-phosphate dehydrogenase [NAD(+)], cytoplasmic (GPD1)
2. Isopentadecanoyl-CoA + Glycerol 3-phosphate => Coenzyme A + LysoPA(i-15:0/0:0); catalyst: Glycerol-3-phosphate acyltransferase

References:
PMID 16678169, PMID 21173190, PMID 22409430, PMID 16460752